SRR9220585.asm1 (Gibbons-Lab/2021_microbiome_course_data): Aromatic Acid Breakdown
Organism: an organism or community that the file does not name
5 reactions and 10 genes.
The model file names no subsystems; reactions are grouped by the subsystem or pathway that their identifiers have in BiGG, VMH, KEGG or MetaCyc, so a group may be only a fragment of its pathway.

1. HPA permease (3HOXPACt2pp)
   3 Hydroxyphenylacetic acid C8H8O3 [periplasm] + H+ [periplasm] -> 3 Hydroxyphenylacetic acid C8H8O3 [cytosol] + H+ [cytosol]
   Genes: k141_528_110

2. HPA monooxygenase (3HPAOX), EC 1.14.13.3, 1.14.14.9
   3 Hydroxyphenylacetic acid C8H8O3 + H+ + NADH + O2 -> 3-4-Dihydroxyphenylacetate + H2O + NAD+  (cytosol)
   Genes: k141_528_107 and k141_528_108

3. Aldehyde dehydrogenase  4 hydroxyphenylacetaldehyde  NAD (4HALDD), EC 1.2.1.53
   4-Hydroxyphenylacetaldehyde + H2O + NAD+ <-> 4-Hydroxyphenylacetate + 2 H+ + NADH  (cytosol)
   Genes: k141_1558_54 or k141_456_31

4. OPET decarboxylase (OPETDC)
   5-Carboxy-2-oxohept-3-enedioate + H+ -> 2-Hydroxyhepta-2-4-dienedioate + CO2  (cytosol)
   Genes: k141_528_116

5. Phenylacetic acid transport via outer membrane porin (PACt1)
   Phenylacetic acid [extracellular space] <-> Phenylacetic acid [periplasm]
   Genes: k141_1677_36 or k141_1741_133 or k141_2087_58 or k141_91_60

Genes: k141_528_110, k141_528_107, k141_528_108, k141_1558_54, k141_456_31, k141_528_116, k141_1677_36, k141_1741_133, k141_2087_58, k141_91_60